Lipopolysaccharide Biosynthesis / Recycling in Achromobacter xylosoxidans
Subsystem of Achromobacter xylosoxidans GCA_013282235.1 (cristalzucsd/Achromobacter_xylosoxidans), a genome-scale metabolic model of Achromobacter xylosoxidans. It holds 41 reactions and 34 genes.
The model file names no subsystems; reactions are grouped by the subsystem or pathway that their identifiers have in BiGG, VMH, KEGG or MetaCyc, so a group may be only a fragment of its pathway.

reaction | equation | compartment | EC | gene rule | PMID
GLCTR1: Glucosyltransferase I (LPS core synthesis) | Inner core oligosaccharide lipid A (E coli) + UDPglucose → H+ + Glucosyl-inner core oligosaccharide lipid A + UDP | cytoplasm | - | G_QKI72226__46__1 | -
GLCTR3: Glucosyltransferase III (LPS core synthesis) | Glucosyl-galactosyl-glucosyl-inner core oligosaccharide lipid A + UDPglucose → H+ + Glucosyl-glucosyl-galactosyl-glucosyl-inner core oligosaccharide lipid A + UDP | cytoplasm | - | G_QKI72228__46__1 | -
HEPT4: Heptosyltransferase IV (LPS core synthesis) | ADP-L-glycero-D-manno-heptose + Glucosyl-glucosyl-galactosyl-glucosyl-inner core oligosaccharide lipid A → H+ + ADP + Core oligosaccharide lipid A | cytoplasm | 2.4.1.56 | G_QKI72317__46__1 | -
COLIPAabcpp: Core oligosaccharide lipid A transport via ABC system (periplasm) | ATP [cytoplasm] + H2O [cytoplasm] + Core oligosaccharide lipid A [cytoplasm] → H+ [cytoplasm] + ADP [cytoplasm] + Phosphate [cytoplasm] + Core oligosaccharide lipid A [periplasm] | several | - | G_QKI72233__46__1 | -
COLIPAabctex: Core oligosaccharide lipid A transport via ABC system (periplasm to extracellular) | ATP [cytoplasm] + Core oligosaccharide lipid A [periplasm] + H2O [cytoplasm] → H+ [cytoplasm] + ADP [cytoplasm] + Phosphate [cytoplasm] + Core oligosaccharide lipid A [extracellular] | several | - | (G_QKI69319__46__1 or G_QKI69319__46__1) and G_QKI70267__46__1 and G_QKI70266__46__1 and G_QKI71845__46__1 and G_QKI71158__46__1 and G_QKI70265__46__1 and G_QKI71415__46__1 | -
LIPAHT2ex: Core oligosaccharide lipid A:hexadecanoate transferase (n-C16:0) (extracellular membrane) | H+ + Core oligosaccharide lipid A + Hexadecanoate (n-C16:0) → Hepta-acylated core oligosaccharide lipid A (E. coli) + H2O | extracellular | - | G_QKI71370__46__1 | -
ECAtpp: Enterobacterial common antigen transferase (flippase, cytoplasm to periplasm) | Undecaprenyl-diphospho N-acetylglucosamine-N-acetylmannosaminuronate-N-acetamido-4,6-dideoxy-D-galactose [cytoplasm] → Undecaprenyl-diphospho N-acetylglucosamine-N-acetylmannosaminuronate-N-acetamido-4,6-dideoxy-D-galactose [periplasm] | several | - | G_QKI70349__46__1 | -
K2L4Aabctex: KDO(2)-lipid IV A transport via ABC system (periplasm to extracellular) | ATP [cytoplasm] + KDO(2)-lipid IV(A) [periplasm] + H2O [cytoplasm] → H+ [cytoplasm] + ADP [cytoplasm] + Phosphate [cytoplasm] + KDO(2)-lipid IV(A) [extracellular] | several | - | G_QKI70267__46__1 | -
ACOLIPAabctex: Arabinose modified core oligosaccharide lipid A transport via ABC system (periplasm to extracellular) | ATP [cytoplasm] + 4-Amino-4-deoxy-L-arabinose modified core oligosaccharide lipid A [periplasm] + H2O [cytoplasm] → H+ [cytoplasm] + ADP [cytoplasm] + Phosphate [cytoplasm] + 4-Amino-4-deoxy-L-arabinose modified core oligosaccharide lipid A [extracellular] | several | - | G_QKI70267__46__1 | -
ECA4COLIPAabctex: Enterobacterial common antigen (x4) core oligosaccharide lipid A transport via ABC system (periplasm to extracellular) | ATP [cytoplasm] + (enterobacterial common antigen)x4 core oligosaccharide lipid A [periplasm] + H2O [cytoplasm] → H+ [cytoplasm] + ADP [cytoplasm] + Phosphate [cytoplasm] + (enterobacterial common antigen)x4 core oligosaccharide lipid A [extracellular] | several | - | G_QKI72053__46__1 | -
COLIPAPabctex: Core oligosaccharide lipid A diphosphate transport via ABC system (periplasm to extracellular) | Core oligosaccharide lipid A diphosphate [periplasm] + ATP [cytoplasm] + H2O [cytoplasm] → H+ [cytoplasm] + ADP [cytoplasm] + Phosphate [cytoplasm] + Core oligosaccharide lipid A diphosphate [extracellular] | several | - | G_QKI70267__46__1 | -
S7PI: Sedoheptulose 7-phosphate isomerase | Sedoheptulose 7-phosphate → D-Glycero-D-manno-heptose 7-phosphate | cytoplasm | 5.3.1.28 | G_QKI70277__46__1 | -
GMHEPK: D-glycero-D-manno-heptose 7-phosphate kinase | ATP + D-Glycero-D-manno-heptose 7-phosphate → H+ + ADP + D-Glycero-D-manno-heptose 1,7-bisphosphate | cytoplasm | - | G_QKI71973__46__1 | -
GMHEPPA: D-glycero-D-manno-heptose 1,7-bisphosphate phosphatase | H2O + D-Glycero-D-manno-heptose 1,7-bisphosphate → Phosphate + D-Glycero-D-manno-heptose 1-phosphate | cytoplasm | - | G_QKI71426__46__1 | -
GMHEPAT: D-glycero-D-manno-hepose 1-phosphate adenyltransferase | H+ + ATP + D-Glycero-D-manno-heptose 1-phosphate → Diphosphate + ADP-D-glycero-D-manno-heptose | cytoplasm | 2.7.7.70 | G_QKI71045__46__1 or G_QKI71973__46__1 | -
AGMHE: ADP-D-glycero-D-manno-heptose epimerase | ADP-D-glycero-D-manno-heptose → ADP-L-glycero-D-manno-heptose | cytoplasm | 5.1.3.20 | G_QKI71974__46__1 | -
HEPT1: Heptosyltransferase I (LPS core synthesis) | ADP-L-glycero-D-manno-heptose + KDO(2)-lipid (A) → H+ + Heptosyl-kdo2-lipidA + ADP | cytoplasm | 2.4 | G_QKI73669__46__1 | -
HEPT3: Heptosyltransferase III (LPS core synthesis) | ADP-L-glycero-D-manno-heptose + Phospho-heptosyl-heptosyl-kdo2-lipidA → Heptosyl-phospho-heptosyl-heptosyl-kdo2-lipidA + H+ + ADP | cytoplasm | - | G_QKI73669__46__1 | -
UPLA4FNT: Undecaprenyl phosphate-L-Ara4FN transferase | Uridine 5''-diphospho-{beta}-4-deoxy-4-formamido-L-arabinose + Undecaprenyl phosphate → Undecaprenyl phosphate-4-amino-4-formyl-L-arabinose + UDP | cytoplasm | - | G_QKI71288__46__1 | -
ENLIPAabctex: Phosphoethanolamine lipid A transport via ABC system (periplasm to extracellular) | ATP [cytoplasm] + Phosphoethanolamine KDO(2)-lipid (A) [periplasm] + H2O [cytoplasm] → H+ [cytoplasm] + ADP [cytoplasm] + Phosphate [cytoplasm] + Phosphoethanolamine KDO(2)-lipid (A) [extracellular] | several | - | G_QKI70574__46__1 | -
O16A4COLIPAabctex: O16 antigen (x4) core oligosaccharide lipid A transport via ABC system (periplasm to extracellular) | ATP [cytoplasm] + H2O [cytoplasm] + (O16 antigen)x4 core oligosaccharide lipid A [periplasm] → H+ [cytoplasm] + (O16 antigen)x4 core oligosaccharide lipid A [extracellular] + ADP [cytoplasm] + Phosphate [cytoplasm] | several | - | (G_QKI69319__46__1 or G_QKI69319__46__1) and G_QKI70267__46__1 and G_QKI70266__46__1 and G_QKI71845__46__1 and G_QKI71158__46__1 and G_QKI70265__46__1 and G_QKI71415__46__1 | -
KDOPS: 3-deoxy -D-manno-octulosonic -acid 8-phosphate synthase | Phosphoenolpyruvate + H2O + D-Arabinose 5-phosphate → Phosphate + 3-Deoxy-D-manno-octulosonate 8-phosphate | cytoplasm | 2.5.1.55 | G_QKI68521__46__1 | -
KDOPP: 3-deoxy-manno-octulosonate-8-phosphatase | H2O + 3-Deoxy-D-manno-octulosonate 8-phosphate → Phosphate + 3-Deoxy-D-manno-2-octulosonate | cytoplasm | 3.1.3.45 | G_QKI70264__46__1 | -
KDOCT2: 3-deoxy-manno-octulosonate cytidylyltransferase | CTP + 3-Deoxy-D-manno-2-octulosonate → Diphosphate + CMP-3-deoxy-D-manno-octulosonate | cytoplasm | 2.7.7.38 | G_QKI68599__46__1 | -
MOAT: 3-deoxy-D-manno-octulosonic acid transferase | CMP-3-deoxy-D-manno-octulosonate + 2,3,2'3'-Tetrakis(beta-hydroxymyristoyl)-D-glucosaminyl-1,6-beta-D-glucosamine 1,4'-bisphosphate → H+ + CMP + KDO-lipid IV(A) | cytoplasm | 2.4.99.12 | G_QKI70395__46__1 | -
MOAT2: 3-deoxy-D-manno-octulosonic acid transferase | CMP-3-deoxy-D-manno-octulosonate + KDO-lipid IV(A) → H+ + CMP + KDO(2)-lipid IV(A) | cytoplasm | 2.4.99.13 | G_QKI70395__46__1 | -
EDTXS1: Endotoxin Synthesis (lauroyl transferase) | Dodecanoyl-ACP (n-C12:0ACP) + KDO(2)-lipid IV(A) → KDO(2)-lipid IV(A) with laurate + Acyl carrier protein | cytoplasm | 2.3.1.241 | G_QKI70366__46__1 or G_QKI70366__46__1 | -
UAGAAT: UDP-N-acetylglucosamine acyltransferase | UDP-N-acetyl-D-glucosamine + (R)-3-Hydroxytetradecanoyl-[acyl-carrier protein] ⇌ UDP-3-O-(3-hydroxytetradecanoyl)-N-acetylglucosamine + Acyl carrier protein | cytoplasm | 2.3.1.129 | G_QKI72791__46__1 | -
UHGADA: UDP-3-O-acetylglucosamine deacetylase | UDP-3-O-(3-hydroxytetradecanoyl)-N-acetylglucosamine + H2O → Acetate + UDP-3-O-(3-hydroxytetradecanoyl)-D-glucosamine | cytoplasm | 3.5.1.108 | G_QKI71361__46__1 | -
U23GAAT: UDP-3-O-(3-hydroxymyristoyl)glucosamine acyltransferase | UDP-3-O-(3-hydroxytetradecanoyl)-D-glucosamine + (R)-3-Hydroxytetradecanoyl-[acyl-carrier protein] → H+ + UDP-2,3-bis(3-hydroxytetradecanoyl)glucosamine + Acyl carrier protein | cytoplasm | 2.3.1.191 | G_QKI72789__46__1 | -
USHD: UDP-sugar hydrolase | UDP-2,3-bis(3-hydroxytetradecanoyl)glucosamine + H2O → 2 H+ + UMP + 2,3-Bis(3-hydroxytetradecanoyl)-beta-D-glucosaminyl 1-phosphate | cytoplasm | 3.6.1.54 | G_QKI69087__46__1 | -
LPADSS: Lipid A disaccaride synthase | 2,3-Bis(3-hydroxytetradecanoyl)-beta-D-glucosaminyl 1-phosphate + UDP-2,3-bis(3-hydroxytetradecanoyl)glucosamine → H+ + Lipid A Disaccharide + UDP | cytoplasm | 2.4.1.182 | G_QKI72792__46__1 | -
TDSK: Tetraacyldisaccharide 4'kinase | ATP + Lipid A Disaccharide → H+ + ADP + 2,3,2'3'-Tetrakis(beta-hydroxymyristoyl)-D-glucosaminyl-1,6-beta-D-glucosamine 1,4'-bisphosphate | cytoplasm | 2.7.1.130 | G_QKI68596__46__1 | -
EDTXS2: Endotoxin Synthesis (myristoyl transferase) | KDO(2)-lipid IV(A) with laurate + Myristoyl-ACP (n-C14:0ACP) → KDO(2)-lipid (A) + Acyl carrier protein | cytoplasm | 2.3.1.243 | G_QKI70367__46__1 | -
LIPAabcpp: Lipid A transport via ABC system (periplasm) | KDO(2)-lipid (A) [cytoplasm] + ATP [cytoplasm] + H2O [cytoplasm] → H+ [cytoplasm] + ADP [cytoplasm] + Phosphate [cytoplasm] + KDO(2)-lipid (A) [periplasm] | several | - | G_QKI72233__46__1 | -
LIPAabctex: Lipid A transport via ABC system (periplasm to extracellular) | KDO(2)-lipid (A) [periplasm] + ATP [cytoplasm] + H2O [cytoplasm] → H+ [cytoplasm] + ADP [cytoplasm] + Phosphate [cytoplasm] + KDO(2)-lipid (A) [extracellular] | several | - | (G_QKI69319__46__1 or G_QKI69319__46__1) and G_QKI70267__46__1 and G_QKI70266__46__1 and G_QKI71845__46__1 and G_QKI71158__46__1 and G_QKI70265__46__1 and G_QKI71415__46__1 | -
LIPAHTex: Lipid A:hexadecanoate transferase (n-C16:0) (extracellular membrane) | H+ + KDO(2)-lipid (A) + Hexadecanoate (n-C16:0) → Hepta-acylated KDO(2)-lipid (A) + H2O | extracellular | - | G_QKI71370__46__1 | -
EDTXS3: Endotoxin Synthesis (palmitoleoyl ACP) | Cis-hexadec-9-enoyl-[acyl-carrier protein] (n-C16:1) + KDO(2)-lipid IV(A) → KDO(2)-lipid IV(A) with palmitoleoyl + Acyl carrier protein | cytoplasm | - | G_QKI70367__46__1 | -
EDTXS4: Endotoxin Synthesis (myristoyl transferase) | KDO(2)-lipid IV(A) with palmitoleoyl + Myristoyl-ACP (n-C14:0ACP) → Cold adapted KDO(2)-lipid (A) + Acyl carrier protein | cytoplasm | - | G_QKI70367__46__1 | -
LIPACabcpp: Lipid (cold) A transport via ABC system (periplasm) | ATP [cytoplasm] + H2O [cytoplasm] + Cold adapted KDO(2)-lipid (A) [cytoplasm] → H+ [cytoplasm] + Cold adapted KDO(2)-lipid (A) [periplasm] + ADP [cytoplasm] + Phosphate [cytoplasm] | several | - | G_QKI72233__46__1 | -
CLIPAabctex: Cold lipid A transport via ABC system (periplasm to extracellular) | Cold adapted KDO(2)-lipid (A) [periplasm] + ATP [cytoplasm] + H2O [cytoplasm] → H+ [cytoplasm] + ADP [cytoplasm] + Cold adapted KDO(2)-lipid (A) [extracellular] + Phosphate [cytoplasm] | several | - | G_QKI70267__46__1 | -

Genes: G_QKI69087__46__1, G_QKI72792__46__1, G_QKI68599__46__1, G_QKI70366__46__1, G_QKI70367__46__1, G_QKI71426__46__1, G_QKI71974__46__1, G_QKI71045__46__1, G_QKI71973__46__1, G_QKI70264__46__1, G_QKI71361__46__1, G_QKI71370__46__1, G_QKI72226__46__1, G_QKI72233__46__1, G_QKI72228__46__1, G_QKI70349__46__1, G_QKI70267__46__1, G_QKI72053__46__1, G_QKI70277__46__1, G_QKI72789__46__1, G_QKI71288__46__1, G_QKI70574__46__1, G_QKI69319__46__1, G_QKI70266__46__1, G_QKI71845__46__1, G_QKI71158__46__1, G_QKI70265__46__1, G_QKI71415__46__1, G_QKI68521__46__1, G_QKI73669__46__1, G_QKI68596__46__1, G_QKI70395__46__1, G_QKI72317__46__1, G_QKI72791__46__1